AGORA2 Streptococcus agalactiae str Gottschalk 1003A: Tyrosine metabolism
Organism: Streptococcus agalactiae str Gottschalk 1003A
4 reactions and 10 genes.

1. 3, 4-Dihydroxyphenylethyleneglycol:NAD+ Oxidoreductase, EC 1.1.1.1
   3,4-Dihydroxymandelaldehyde + H+ + NADH ⇌ 3,4-Dihydroxyphenylethyleneglycol + NAD+  (cytosol)
   Genes: SAG0194_RS112365 or QOR44_RS07990 [WP_001200719.1] or SAG0194_RS112370 or SAG0194_RS116585
   Rhea 31150; KEGG R04880; MetaNetX MNXR94833

2. 3-Maleylpyruvate cis-trans-isomerase
   Maleylpyruvate ⇌ 3-Fumarylpyruvate  (cytosol)
   Genes: WP_000933071.1

3. ATP:[protein]-L-tyrosine O-phosphotransferase (receptor-type)
   ATP + H+ + Protein tyrosine ⇌ Protein Tyrosine Phosphate + ADP  (cytosol)
   Genes: WP_001215128.1 or WP_001061853.1 or WP_000002567.1

4. Tyrosine Transaminase, EC 2.6.1.1, 2.6.1.5, 2.6.1.57, 2.6.1.9
   2-Oxoglutarate + L-tyrosine ⇌ 3-(4-hydroxyphenyl)pyruvate + L-glutamate  (cytosol)
   Genes: 1154888.3.1665_21.peg or 1154888.3.1925_18.peg
   KEGG R00734; MetaNetX MNXR105000